1501391.3 (emmamglass/ProbioticsAndWomensHealth): Riboflavin metabolism
Organism: Alistipes inops
12 reactions and 12 genes.
The model file names no subsystems; reactions are grouped by the subsystem or pathway that their identifiers have in BiGG, VMH, KEGG or MetaCyc, so a group may be only a fragment of its pathway.
Identifiers like phc:BBI08_12110 are KEGG genes, often of other species, which seem to stand in for this genome's matching genes.

- 5-Amino-6--5-phosphoribitylaminouracil + H2O => 4--1-D-Ribitylamino-5-aminouracil + Phosphate in the cytosol. 5-amino-6-(5-phosphoribitylamino)uracil phosphatase (EC 3.1.3.-, 3.1.3.104), encoded by phc:BBI08_12110 or bay:RBAM_011130 or erm:EYR00_04730.
- 4--1-D-Ribitylamino-5-aminouracil + 3-4-dihydroxy-2-butanone4-phosphate => 6-7-Dimethyl-8--1-D-ribityllumazine + 2 H2O + Phosphate + H+ in the cytosol. 5-amino-6-(D-ribitylamino)uracil butanedionetransferase (EC 2.5.1.78), encoded by afd:Alfi_1160.
- H+ + 2 6-7-Dimethyl-8--1-D-ribityllumazine => Riboflavin + 4--1-D-Ribitylamino-5-aminouracil in the cytosol. 6,7-Dimethyl-8-(1-D-ribityl)lumazine:6,7-dimethyl-8-(1-D-ribityl) (EC 2.5.1.9), encoded by afd:Alfi_2523.
- Riboflavin + ATP <=> FMN + ADP in the cytosol. ATP:riboflavin 5'-phosphotransferase (EC 2.7.1.26), encoded by acou:A5CBH24_23570 or sbr:SY1_23010 or acou:A5CBH24_01490.
- ATP + FMN => FAD + PPi in the cytosol. ATP:FMN adenylyltransferase (EC 2.7.7.2), encoded by acou:A5CBH24_23570 or sbr:SY1_23010.
- H2O + FMN => Phosphate + H+ + Riboflavin in the cytosol. Fmn Hydrolase (EC 3.1.3.-, 3.1.3.102, 3.1.3.2), encoded by erm:EYR00_04730.
- D-Ribulose5-phosphate => 3-4-dihydroxy-2-butanone4-phosphate + Formate + H+ in the cytosol. 3,4-Dihydroxy-2-butanone 4-phosphate synthase (EC 4.1.99.12), encoded by acou:A5CBH24_24330.
- GTP + 3 H2O => 2,5-Diamino-6-(5'-phosphoribosylamino)-4-pyrimidineone + PPi + Formate + 3 H+ in the cytosol. GTP 7,8-8,9-dihydrolase (diphosphate-forming) (EC 3.5.4.25), encoded by acou:A5CBH24_24330 or arn:CGK93_10245.
- H2O + H+ + 2,5-Diamino-6-(5'-phosphoribosylamino)-4-pyrimidineone => 5-Amino-6--5-phosphoribosylaminouracil + NH3 in the cytosol. 2,5-Diamino-6-hydroxy-4-(5-phosphoribosylamino)-pyrimidine 2-aminohydrolase (EC 3.5.4.26), encoded by kau:B6264_08060.
- NADP + 5-Amino-6--5-phosphoribitylaminouracil <=> NADPH + H+ + 5-Amino-6--5-phosphoribosylaminouracil in the cytosol. 5-Amino-6-(5-Phosphoribitylamino)Uracil:Nadp+ 1'-Oxidoreductase (EC 1.1.1.193), encoded by kau:B6264_08060.
- NADH + H+ + 2,5-Diamino-6-(5'-phosphoribosylamino)-4-pyrimidineone <=> 2,5-diamino-6-ribitylamino-4(3H)-pyrimidinone 5'-phosphate + NAD in the cytosol. 2,5-Diamino-6-(5-Phospho-D-Ribitylamino)Pyrimidin-4(3H)-One:Nad+ 1'-Oxidoreductase (EC 1.1.1.302), encoded by alq:C7Y71_009245.
- NADPH + H+ + 2,5-Diamino-6-(5'-phosphoribosylamino)-4-pyrimidineone <=> NADP + 2,5-diamino-6-ribitylamino-4(3H)-pyrimidinone 5'-phosphate in the cytosol. 2,5-Diamino-6-(5-Phospho-D-Ribitylamino)Pyrimidin-4(3H)-One:Nadp+ 1'-Oxidoreductase (EC 1.1.1.302), encoded by alq:C7Y71_009245.